One subsystem of Path2Models BMID000000141698, a genome-scale metabolic model of Haemophilus influenzae F3031: 22 reactions and 26 genes.
The model assigns no subsystems; reactions are grouped by the KEGG pathway of their KEGG reaction, so a group may be only a fragment of its pathway. Arrows are two-way because the pipeline did not curate directions.

1. Urea amidohydrolase, EC 3.5.1.5
   2 H(+) + urea + H2O <=> CO(2) + 2 NH4(+)  (intracellular)
   Genes: HIBPF17880 or HIBPF17890 or HIBPF17900 or MetaCyc_GJN7_1633_MONOMER or MetaCyc_GJN7_1634_MONOMER or MetaCyc_GJN7_1635_MONOMER
   KEGG R00131

2. ATP:carbamate phosphotransferase, EC 2.7.2.2
   2 H(+) + carbamoyl phosphate(2-) + ADP <=> CO(2) + NH4(+) + ATP  (intracellular)
   Genes: HIBPF16160 or MetaCyc_GJN7_1476_MONOMER
   KEGG R00150

3. Carbon-dioxide:ammonia ligase (ADP-forming,carbamate-phosphorylating), EC 6.3.4.16
   3 H(+) + carbamoyl phosphate(2-) + 2 ADP + phosphate <=> CO(2) + NH4(+) + H2O + 2 ATP  (intracellular)
   Genes: HIBPF16160
   KEGG R00149

4. L-Glutamate:NADP+ oxidoreductase (deaminating), EC 1.4.1.13, 1.4.1.2, 1.4.1.3, 1.4.1.4
   H2O + NADP(+) + L-glutamate <=> H(+) + NH4(+) + 2-oxoglutarate + NADPH  (intracellular)
   Genes: HIBPF20200 or HIBPF10190 or MetaCyc_GJN7_1853_MONOMER
   KEGG R00248

5. L-erythro-4-hydroxyglutamate:2-oxoglutarate aminotransferase, EC 2.6.1.1, 2.6.1.23
   2-oxoglutarate + 4-hydroxy-L-glutamate(1-) <=> L-glutamate + D-4-hydroxy-2-oxoglutarate  (intracellular)
   Genes: HIBPF10190
   KEGG R05052

6. D-Aspartate:2-oxoglutarate aminotransferase, EC 2.6.1.21
   4-hydroxy-L-glutamate(1-) + oxaloacetate <=> D-4-hydroxy-2-oxoglutarate + D-aspartate(1-)  (intracellular)
   Genes: HIBPF10190
   KEGG R05053

7. L-Glutamate:ammonia ligase (ADP-forming), EC 6.3.1.2
   H(+) + L-glutamine zwitterion + ADP + phosphate <=> NH4(+) + ATP + L-glutamate  (intracellular)
   Genes: HIBPF14400 or MetaCyc_GJN7_1294_MONOMER
   KEGG R00253

8. ATP:L-glutamate 5-phosphotransferase, EC 2.7.2.11
   ATP + L-glutamate <=> L-gamma-glutamyl phosphate(2-) + ADP  (intracellular)
   Genes: HIBPF14120 or MetaCyc_GJN7_1267_MONOMER
   KEGG R00239

9. L-glutamate-5-semialdehyde:NADP+ 5-oxidoreductase (phosphorylating), EC 1.2.1.41
   H(+) + L-gamma-glutamyl phosphate(2-) + NADPH <=> L-glutamic 5-semialdehyde zwitterion + NADP(+) + phosphate  (intracellular)
   Genes: HIBPF06140 or MetaCyc_GJN7_555_MONOMER
   KEGG R03313

10. R03314
   H(+) + H2O + (S)-1-pyrroline-5-carboxylate <=> L-glutamic 5-semialdehyde zwitterion  (intracellular)
   KEGG R03314

11. L-Proline:NADP+ 5-oxidoreductase, EC 1.5.1.2
   2 H(+) + (S)-1-pyrroline-5-carboxylate + NADPH <=> L-proline + NADP(+)  (intracellular)
   Genes: HIBPF02520 or MetaCyc_GJN7_242_MONOMER
   KEGG R01251

12. trans-4-Hydroxy-L-proline:NADP+ 5-oxidoreductase, EC 1.5.1.12, 1.5.1.2
   H(+) + H(+) + NADPH + 1-pyrroline-3-hydroxy-5-carboxylate <=> NADP(+) + trans-4-hydroxy-L-proline zwitterion  (intracellular)
   Genes: HIBPF02520
   KEGG R03293

13. trans-4-Hydroxy-L-proline:NAD+ 5-oxidoreductase, EC 1.5.1.12, 1.5.1.2
   H(+) + H(+) + NADH(2-) + 1-pyrroline-3-hydroxy-5-carboxylate <=> NAD(+) + trans-4-hydroxy-L-proline zwitterion  (intracellular)
   Genes: HIBPF02520
   KEGG R03291

14. trans-4-Hydroxy-L-proline:(acceptor) oxidoreductase, EC 1.5.-.-, 1.5.1.12, 1.5.99.8
   H(+) + FADH2 + 1-pyrroline-3-hydroxy-5-carboxylate <=> trans-4-hydroxy-L-proline zwitterion + FAD  (intracellular)
   Genes: HIBPF02520
   KEGG R03295

15. L-Proline:NAD+ 5-oxidoreductase, EC 1.5.1.2, 1.5.99.8
   H(+) + H(+) + NADH(2-) + (S)-1-pyrroline-5-carboxylate <=> L-proline + NAD(+)  (intracellular)
   Genes: HIBPF02520
   KEGG R01248

16. L-glutamate:NAD+ oxidoreductase (deaminating), EC 1.4.1.2, 1.4.1.3, 1.4.1.4
   H2O + NAD(+) + L-glutamate <=> H(+) + NADH(2-) + NH4(+) + 2-oxoglutarate  (intracellular)
   Genes: HIBPF20200 or HIBPF10190
   KEGG R00243

17. R07415, EC 1.4.3.-
   gamma-L-glutamylputrescinium(1+) + H2O + dioxygen <=> gamma-glutamyl-gamma-aminobutyraldehyde + NH4(+) + hydrogen peroxide  (intracellular)
   Genes: HIBPF18330
   KEGG R07415

18. L-Glutamine amidohydrolase, EC 1.4.1.13, 1.4.7.1, 3.5.1.2, 3.5.1.38, 4.3.3.6, 6.3.5.4, 6.3.5.5
   H2O + L-glutamine zwitterion <=> NH4(+) + L-glutamate  (intracellular)
   Genes: HIBPF14400
   KEGG R00256

19. L-proline:(acceptor) oxidoreductase, EC 1.5.99.8
   H(+) + AH2 + (S)-1-pyrroline-5-carboxylate <=> L-proline + an oxidized electron acceptor  (intracellular)
   Genes: HIBPF02520
   KEGG R01253

20. 2-(Nomega-L-arginino)succinate arginine-lyase (fumarate-forming), EC 4.3.2.1
   L-argininium(1+) + fumarate(2-) <=> (N(omega)-L-arginino)succinate(1-)  (intracellular)
   Genes: HIBPF14990 or MetaCyc_GJN7_1351_MONOMER
   KEGG R01086

21. L-Citrulline:L-aspartate ligase (AMP-forming), EC 6.3.4.5
   H(+) + diphosphate(3-) + AMP + (N(omega)-L-arginino)succinate(1-) <=> L-citrulline zwitterion + ATP + L-aspartate(1-)  (intracellular)
   Genes: HIBPF04630 or MetaCyc_GJN7_408_MONOMER
   KEGG R01954

22. Carbamoyl-phosphate:L-ornithine carbamoyltransferase, EC 2.1.3.3
   H(+) + L-citrulline zwitterion + phosphate <=> L-ornithinium(1+) + carbamoyl phosphate(2-)  (intracellular)
   Genes: HIBPF16150 or MetaCyc_GJN7_1475_MONOMER
   KEGG R01398

Subsystem: Arginine and proline metabolism